Membrane Metabolism in Prevotella enoeca F0113
Subsystem of EMBL GEMs Prevotella enoeca F0113, a genome-scale metabolic model of Prevotella enoeca F0113. It holds 9 reactions.
The model file names no subsystems; reactions are grouped by the subsystem or pathway that their identifiers have in BiGG, VMH, KEGG or MetaCyc, so a group may be only a fragment of its pathway.

1. FASm220
   3 H+ + (S)-Methylmalonyl-CoA + 2 NADPH + Arachidic acid → CO2 + CoA + H2O + 2 NADP+ + Methyl behenic acid  (cytosol)

2. FASm240
   3 H+ + (S)-Methylmalonyl-CoA + 2 NADPH + Methyl behenic acid → CO2 + CoA + H2O + 2 NADP+ + Dimethyl lignoceric acid  (cytosol)

3. FASm260
   3 H+ + (S)-Methylmalonyl-CoA + 2 NADPH + Dimethyl lignoceric acid → CO2 + CoA + H2O + 2 NADP+ + Tri-methyl hexacosanoate  (cytosol)

4. FASm280
   3 H+ + (S)-Methylmalonyl-CoA + 2 NADPH + Tri-methyl hexacosanoate → CO2 + CoA + H2O + 2 NADP+ + Tetra-methyl octacosanoate  (cytosol)

5. PDIMAS
   2 H+ + 2 Tetra-methyl octacosanoate + Phthiocerol A → 2 H2O + Phthiocerol dimycocerosate A (Mtb)  (cytosol)

6. PREPTHS
   14 H+ + 2 Malonyl-CoA + 2 (S)-Methylmalonyl-CoA + 10 NADPH + Eicosanoyl-ACP (n-C20:0) → 2 CO2 + 4 CoA + 5 H2O + 10 NADP+ + Phthiocerol precursor bound ACP  (cytosol)

7. PREPHACPH
   H2O + Phthiocerol precursor bound ACP → Acyl carrier protein + H+ + Phthiocerol precursor  (cytosol)

8. PHTHDLS
   H+ + Phthiocerol precursor → CO2 + Phthiodolone  (cytosol)

9. PHTHS
   S-Adenosyl-L-methionine + NADPH + Phthiodolone → S-Adenosyl-L-homocysteine + NADP+ + Phthiocerol A  (cytosol)